blankName (saracardoso/Metabolic_Models): Glycosphingolipid biosynthesis-ganglio series
Organism: Homo sapiens
32 reactions and 24 genes.

reaction | equation | compartment | EC | gene rule | PMID
MAR00815 | LacCer pool + UDP-N-acetyl-D-galactosamine => GA2 + H+ + UDP | cytosol | 2.4.1.92 | B4GALNT1 | -
MAR00816 | GA2 + UDP-galactose => GA1 + H+ + UDP | cytosol | 2.4.1.62 | B3GALT4 | -
MAR00817 | CMP-N-acetylneuraminate + GA1 => CMP + GM1b + H+ | cytosol | 2.4.99.4 | ST3GAL1 or ST3GAL4 or ST3GAL2 | -
MAR00822 | CMP-N-acetylneuraminate + GM1b => CMP + GD1c + H+ | cytosol | 2.4.99.- | ST8SIA5 | - Closed in the default model.
MAR00823 | CMP-N-acetylneuraminate + GM1b => CMP + GD1a + H+ | cytosol | 2.4.99.-, 2.4.99.7 | ST6GALNAC5 or ST6GALNAC4 or ST6GALNAC6 or ST6GALNAC3 | -
MAR00838 | GD1a + H2O => GM1 + N-acetylneuraminate | cytosol | 3.2.1.18 | NEU2 or NEU3 or NEU4 or NEU1 | -
MAR00830 | GM1 + H2O => galactose + GM2 | cytosol | 3.2.1.23 | LCT and GLB1L and GLB1 and TMPPE | -
MAR00828 | GM2 + H2O => GM3 + N-acetylgalactosamine | cytosol | 3.2.1.52 | HEXB or HEXD or HEXA | -
MAR00825 | GM3 + H2O => LacCer pool + N-acetylneuraminate | cytosol | 3.2.1.18 | NEU2 or NEU3 or NEU4 or NEU1 | - Closed in the default model.
MAR00824 | CMP-N-acetylneuraminate + LacCer pool => CMP + GM3 + H+ | cytosol | 2.4.99.9 | ST3GAL5 | -
MAR00827 | GM3 + UDP-N-acetyl-D-galactosamine => GM2 + H+ + UDP | cytosol | 2.4.1.92 | B4GALNT1 | -
MAR00829 | GM2 + UDP-galactose => GM1 + H+ + UDP | cytosol | 2.4.1.62 | B3GALT4 | -
MAR00837 | CMP-N-acetylneuraminate + GM1 => CMP + GD1a + H+ | cytosol | 2.4.99.4 | ST3GAL1 or ST3GAL4 or ST3GAL2 | -
MAR00839 | CMP-N-acetylneuraminate + GD1a => CMP + GT1a + H+ | cytosol | 2.4.99.- | ST8SIA5 | - Closed in the default model.
MAR00854 | CMP-N-acetylneuraminate + GT1a => CMP + GQ1b + H+ | cytosol | 2.4.99.8 | ST8SIA1 | -
MAR00847 | GQ1b + H2O => GT1b + N-acetylneuraminate | cytosol | 3.2.1.18 | NEU2 or NEU3 or NEU4 or NEU1 | - Closed in the default model.
MAR00845 | GT1b + H2O => GD1b + N-acetylneuraminate | cytosol | 3.2.1.18 | NEU2 or NEU3 or NEU4 or NEU1 | -
MAR00844 | CMP-N-acetylneuraminate + GD1b => CMP + GT1b + H+ | cytosol | 2.4.99.4 | ST3GAL1 or ST3GAL4 or ST3GAL2 | -
MAR00846 | CMP-N-acetylneuraminate + GT1b => CMP + GQ1b + H+ | cytosol | 2.4.99.- | ST8SIA5 | - Closed in the default model.
MAR00848 | CMP-N-acetylneuraminate + GT1b => CMP + GQ1balpha + H+ | cytosol | 2.4.99.- | ST6GALNAC6 | -
MAR00853 | CMP-N-acetylneuraminate + GD1a => CMP + GT1b + H+ | cytosol | 2.4.99.8 | ST8SIA1 | -
MAR00852 | CMP-N-acetylneuraminate + GM1 => CMP + GD1b + H+ | cytosol | 2.4.99.8 | ST8SIA1 | -
MAR00850 | GM2 + H2O => GA2 + N-acetylneuraminate | cytosol | 3.2.1.18 | NEU2 or NEU3 or NEU4 or NEU1 | - Closed in the default model.
MAR00821 | GA2 + H2O => LacCer pool + N-acetylgalactosamine | cytosol | 3.2.1.52 | HEXB or HEXD or HEXA | -
MAR00849 | CMP-N-acetylneuraminate + GA2 => CMP + GM2 + H+ | cytosol | 2.4.99.9 | ST6GALNAC2 or ST3GAL5 | -
MAR00851 | CMP-N-acetylneuraminate + GM2 => CMP + GD2 + H+ | cytosol | 2.4.99.8 | ST8SIA1 | -
MAR00843 | GD2 + UDP-galactose => GD1b + H+ + UDP | cytosol | 2.4.1.62 | B3GALT4 | -
MAR00841 | CMP-N-acetylneuraminate + GM3 => CMP + GD3 + H+ | cytosol | 2.4.99.8 | ST8SIA1 | -
MAR00842 | GD3 + UDP-N-acetyl-D-galactosamine => GD2 + H+ + UDP | cytosol | 2.4.1.92 | B4GALNT1 | - Closed in the default model.
MAR00855 | CMP-N-acetylneuraminate + GD3 => CMP + GT3 + H+ | cytosol | 2.4.99.8, 2.4.99.- | ST8SIA5 or ST8SIA1 | -
MAR00819 | GA1 + H2O => GA2 + galactose | cytosol | 3.2.1.23 | LCT and GLB1L and GLB1 and TMPPE | -
MAR00820 | CMP-N-acetylneuraminate + GA1 => CMP + GM1 + H+ | cytosol | 2.4.99.9 | ST3GAL5 | -

Genes: B4GALNT1, B3GALT4, ST3GAL1, ST3GAL4, ST3GAL2, LCT, GLB1L, GLB1, TMPPE, ST3GAL5, HEXB, HEXD, HEXA, ST8SIA5, ST6GALNAC5, ST6GALNAC4, ST6GALNAC6, ST6GALNAC3, NEU2, NEU3, NEU4, NEU1, ST8SIA1, ST6GALNAC2